Selenocompound metabolism in Gardnerella greenwoodii 101
Subsystem of 904144.3 (emmamglass/bacterialvaginosis_interactions), a genome-scale metabolic model of Gardnerella greenwoodii 101. It holds 4 reactions and 10 genes.
The model file names no subsystems; reactions are grouped by the subsystem or pathway that their identifiers have in BiGG, VMH, KEGG or MetaCyc, so a group may be only a fragment of its pathway.
Identifiers like gak:X907_0578 are KEGG genes, often of other species, which seem to stand in for this genome's matching genes.

1. ATP:selenate adenylyltransferase (rxn23129_c), EC 2.7.7.4
   Selenate + ATP <=> PPi + Adenylylselenate  (cytosol)
   Genes: gak:X907_0578 or abq:ABAZ39_06030 or rpd:RPD_1153 or rpe:RPE_1761

2. Hydrogen selenide:NADP+ oxidoreductase (rxn32752_c), EC 1.8.1.-, 1.8.1.9
   Selenite + 3 NADPH + 4 H+ <=> Selenide + 3 H2O + 3 NADP  (cytosol)
   Genes: mter:4434518_02166 or pto:PTO0734 or fll:EI427_00450 or gva:HMPREF0424_0054

3. methaneselenol:NADP+ oxidoreductase (rxn16213_c), EC 1.8.1.9
   Methylselenic acid + 2 NADPH + 3 H+ <=> Methaneselenol + 2 H2O + 2 NADP  (cytosol)
   Genes: mter:4434518_02166 or pto:PTO0734 or fll:EI427_00450 or gva:HMPREF0424_0054

4. 5-methyltetrahydropteroyltri-L-glutamate:L-selenohomocysteine Se-methyltransferase (rxn16206_c), EC 2.1.1.13, 2.1.1.14
   Selenohomocysteine + 5-Methyltetrahydropteroyltri-L-glutamate <=> Selenomethionine + Tetrahydropteroyltri-L-glutamate  (cytosol)
   Genes: gva:HMPREF0424_0934 or daa:AKL17_2636

Genes: gak:X907_0578, abq:ABAZ39_06030, rpd:RPD_1153, rpe:RPE_1761, mter:4434518_02166, pto:PTO0734, fll:EI427_00450, gva:HMPREF0424_0054, gva:HMPREF0424_0934, daa:AKL17_2636